ecMouseGEM (ecModels, model), a genome-scale metabolic model of an organism that the file does not name: subsystems with one or two reactions

Beta oxidation of odd-chain fatty acids (peroxisomal)
1. MA-R03056
   10 CoA + 10 H2O + 10 NAD+ + 10 O2 + tricosanoyl-CoA -> 10 acetyl-CoA + 10 H+ + 10 H2O2 + 10 NADH + propanoyl-CoA  (peroxisome)

CoA catabolism
1. Lysosomal Acid Phosphorylase (CoA)
   H2O + CoA -> Pi + dephospho-CoA  (extracellular)

Triacylglycerol synthesis
1. Acyl-DHAP Reductase, EC 1.1.1.101
   acylglycerone-phosphate + H+ + NADPH -> NADP+ + Lysophosphatidic Acid  (peroxisome)

Hippurate metabolism
1. Benzoyl Coenzyme A Formation
   ATP + CoA + benzoate -> AMP + PPi + Benzoyl Coenzyme A  (mitochondria)
2. Hippurate (Benzoylglycinate) Formation
   glycine + Benzoyl Coenzyme A -> CoA + H+ + hippurate  (mitochondria)

Vitamin B2 metabolism
1. FAD Diphosphatase (No1)
   FAD [extracellular] + H2O [extracellular] + 2.9551e-07 prot_P06802 [cytosol] -> AMP [extracellular] + 2 H+ [extracellular] + FMN [extracellular]
   Genes: Enpp1
2. Ferroxidase (No1)
   4 Fe2+ + 4 H+ + O2 + 4.3745e-07 prot_Q9Z0Z4 -> 4 Fe3+ + 2 H2O  (cytosol)
   Genes: Heph

Glycosphingolipid biosynthesis
1. (No1)
   UDP-galactose [Golgi apparatus] + N-Acetyllactosamine [Golgi apparatus] + 4.3403e-05 prot_P23336 [cytosol] -> H+ [Golgi apparatus] + UDP [Golgi apparatus] + alpha-D-Galactosyl-1,3-beta-D-galactosyl-1,4-N-acetyl-D-glucosamine [Golgi apparatus]
   Genes: Ggta1

Caffeine metabolism
1. (No1)
   2 H2O [peroxisome] + O2 [peroxisome] + 1,3,7-Trimethyluric acid [peroxisome] + 0.00011111 prot_P25688 [cytosol] -> CO2 [peroxisome] + H2O2 [peroxisome] + 3,6,8-Trimethylallantoin [peroxisome]
   Genes: Uox
2. (reversible) (No1)
   CO2 [peroxisome] + H2O2 [peroxisome] + 3,6,8-Trimethylallantoin [peroxisome] + 0.00011111 prot_P25688 [cytosol] -> 2 H2O [peroxisome] + O2 [peroxisome] + 1,3,7-Trimethyluric acid [peroxisome]
   Genes: Uox

Amine sulfotransferase
1. (No1)
   aniline + PAPS + 0.00013889 prot_O35403 -> H+ + PAP + Benzenamine sulfate  (cytosol)
   Genes: Sult3a1